Vitamin A metabolism in Salmonella enterica subsp enterica serovar Newport str CVM 21559
Subsystem of AGORA2 Salmonella enterica subsp enterica serovar Newport str CVM 21559, a genome-scale metabolic model of Salmonella enterica subsp enterica serovar Newport str CVM 21559, version 2.01. It holds 4 reactions and 10 genes.

reaction | equation | compartment | EC | gene rule | PMID
Retinol Dehydrogenase (All-Trans) | Nicotinamide adenine dinucleotide + All-trans-Retinol <-> proton + Nicotinamide adenine dinucleotide - reduced + All-trans-Retinal | cytosol | 1.1.1.1, 1.1.1.105 | SEEN559_RS31300 or SEEN559_RS37350 or WP_000864928.1 or SEEN559_RS26675 or WP_000152557.1 or SEEN559_RS45340 | -
Retinol Isomerase (11-Cis) | All-trans-Retinol <-> 11-cis-retinol | cytosol | 5.2.1.7 | WP_001216335.1 | -
Long-Chain-Alcohol O-Fatty-Acyltransferase | Palmitoyl-CoA (n-C16:0CoA) + 11-cis-retinol <-> 11-Cis-Retinyl-Palmitate + Coenzyme A | cytosol | 2.3.1.75, 2.3.1.76, 2.3.1.135 | SEEN559_RS39930 or WP_000086692.1 or WP_000582925.1 | -
Acyl-CoA:retinol O-acyltransferase | Acyl coenzyme A + All-trans-Retinol <-> Retinyl Ester + Coenzyme A + proton | cytosol | - | WP_000582925.1 or WP_000086692.1 or SEEN559_RS39930 | -